Lactobacillus plantarum IPLA88 (Tjmoutinho/Lactobacillus): Glutathione metabolism
Organism: Lactiplantibacillus plantarum IPLA88
5 reactions and 5 genes.
The model file names no subsystems; reactions are grouped by the subsystem or pathway that their identifiers have in BiGG, VMH, KEGG or MetaCyc, so a group may be only a fragment of its pathway.

- H2O + Cys-Gly <-> Glycine + L-Cysteine in the cytosol. L-cysteinylglycine dipeptidase (EC 3.4.11.1, 3.4.11.2, 3.4.11.23), encoded by 1328309_._5_._peg_._638 or 1328309_._5_._peg_._1127.
- ATP + Glycine + gamma-Glutamylcysteine -> ADP + Phosphate + GSH + H+ in the cytosol. gamma-L-Glutamyl-L-cysteine:glycine ligase (ADP-forming) (EC 6.3.2.3), encoded by 1328309_._5_._peg_._2638.
- H2O2 + 2 GSH -> 2 H2O + Oxidized glutathione in the cytosol. Glutathione:hydrogen-peroxide oxidoreductase (EC 1.11.1.9), encoded by 1328309_._5_._peg_._605 or 1328309_._5_._peg_._605.
- 2 GSH + H2S2O3 <-> H+ + Sulfite + Oxidized glutathione + H2S in the cytosol. Thiosulfate:thiol sulfurtransferase (EC 2.8.1.3), encoded by 1328309_._5_._peg_._1404.
- ATP + L-Glutamate + L-Cysteine -> ADP + Phosphate + H+ + gamma-Glutamylcysteine in the cytosol. L-Glutamate:L-cysteine gamma-ligase (ADP-forming) (EC 6.3.2.2), encoded by 1328309_._5_._peg_._2638.